# Cardiolipin Biosynthesis CL(a-15:0/17:0/i-21:0/23:0) (SMP0224606)

Organism: Homo sapiens
Category: Metabolite Pathway / Metabolic

## Description
Cardiolipin (CL) is an important component of the inner mitochondrial membrane where it constitutes about 20% of the total lipid composition. It is essential for the optimal function of numerous enzymes that are involved in mitochondrial energy metabolism (Wikipedia). Cardiolipin biosynthesis occurs mainly in the mitochondria, but there also exists an alternative synthesis route for CDP-diacylglycerol that takes place in the endoplasmic reticulum. This second route may supplement this pathway. All membrane-localized enzymes are coloured dark green in the image. First, dihydroxyacetone phosphate (or glycerone phosphate) from glycolysis is used by the cytosolic enzyme glycerol-3-phosphate dehydrogenase [NAD(+)] to synthesize sn-glycerol 3-phosphate. Second, the mitochondrial outer membrane enzyme glycerol-3-phosphate acyltransferase esterifies an acyl-group to the sn-1 position of sn-glycerol 3-phosphate to form 1-acyl-sn-glycerol 3-phosphate (lysophosphatidic acid or LPA). Third, the enzyme 1-acyl-sn-glycerol-3-phosphate acyltransferase converts LPA into phosphatidic acid (PA or 1,2-diacyl-sn-glycerol 3-phosphate) by esterifying an acyl-group to the sn-2 position of the glycerol backbone. PA is then transferred to the inner mitochondrial membrane to continue cardiolipin synthesis. Fourth, magnesium-dependent phosphatidate cytidylyltransferase catalyzes the conversion of PA into CDP-diacylglycerol. Fifth, CDP-diacylglycerol--glycerol-3-phosphate 3-phosphatidyltransferase synthesizes phosphatidylglycerophosphate (PGP). Sixth, phosphatidylglycerophosphatase and protein-tyrosine phosphatase dephosphorylates PGP to form phosphatidylglycerol (PG). Last, cardiolipin synthase catalyzes the synthesis of cardiolipin by transferring a phosphatidyl group from a second CDP-diacylglycerol to PG. It requires a divalent metal cation cofactor.

## References
PMID 16678169, PMID 21173190, PMID 22409430, PMID 16460752, PMID 24549054, PMID 7772607, PMID 14702039, PMID 17974005